Folate biosynthesis in Lactobacillus gasseri
Subsystem of Lactobacillus gasseri strain 497_LGAS (Tjmoutinho/Lactobacillus), a genome-scale metabolic model of Lactobacillus gasseri. It holds 6 reactions and 2 genes.
The model file names no subsystems; reactions are grouped by the subsystem or pathway that their identifiers have in BiGG, VMH, KEGG or MetaCyc, so a group may be only a fragment of its pathway.

- H2O + GTP -> Formamidopyrimidine nucleoside triphosphate in the cytosol. GTP 8,9-hydrolase (EC 3.5.4.16), encoded by 1596__SBML_DOTSBML_DOT__peg.1850.
- H2O + Formamidopyrimidine nucleoside triphosphate <-> Formate + H+ + 2,5-Diaminopyrimidine nucleoside triphosphate in the cytosol. formamidopyrimidine nucleoside triphosphate amidohydrolase (EC 3.5.4.16), encoded by 1596__SBML_DOTSBML_DOT__peg.1850.
- 2,5-Diaminopyrimidine nucleoside triphosphate <-> 2,5-Diamino-6-(5'-triphosphoryl-3',4'-trihydroxy-2'-oxopentyl)- amino-4-oxopyrimidine in the cytosol. 2,5-Diaminopyrimidine nucleoside triphosphate mutase (EC 3.5.4.16), encoded by 1596__SBML_DOTSBML_DOT__peg.1850.
- 2,5-Diamino-6-(5'-triphosphoryl-3',4'-trihydroxy-2'-oxopentyl)- amino-4-oxopyrimidine -> H2O + 7,8-Dihydroneopterin 3'-triphosphate in the cytosol. 2-Amino-4-hydroxy-6-(erythro-1,2,3-trihydroxypropyl) dihydropteridine triphosphate hydrolase (EC 3.5.4.16), encoded by 1596__SBML_DOTSBML_DOT__peg.1850.
- ATP + L-Glutamate + Dihydropteroate -> ADP + Phosphate + H+ + Dihydrofolate in the cytosol. 7,8-dihydropteroate:L-glutamate ligase (ADP-forming) (EC 6.3.2.12, 6.3.2.17), encoded by 1596__SBML_DOTSBML_DOT__peg.1941 and 1596__SBML_DOTSBML_DOT__peg.1941.
- ATP + L-Glutamate + Tetrahydrofolate -> ADP + Phosphate + H+ + THF-L-glutamate in the cytosol. Tetrahydrofolate:L-glutamate gamma-ligase (ADP-forming) (EC 6.3.2.17), encoded by 1596__SBML_DOTSBML_DOT__peg.1941 and 1596__SBML_DOTSBML_DOT__peg.1941.